Mycolic acid biosynthesis - Rhodococcus sp. W8901
KEGG pathway rhwq00074
Organism: Rhodococcus sp. W8901 (Prokaryotes > Bacteria > Actinomycetota > Rhodococcus)
Projected from a reference pathway through KEGG orthologs, so not all of it need apply to this organism.
Only part of this genome's gene assignments is listed here.
Class: Metabolism > Lipid metabolism

Reactions:
* Long-chain (3R)-3-hydroxyacyl-[acyl-carrier protein] => Long-chain trans-2-enoyl-[acyl-carrier protein]. Long-chain (3R)-3-hydroxyacyl-[acyl-carrier protein] <=> Long-chain trans-2-enoyl-[acyl-carrier protein] + H2O (R13260, EC 4.2.1.-). Catalysed by meromycolic acid (3R)-3-hydroxyacyl-[acyl-carrier protein] dehydratase HadB: hadB (HUN07_21085).
* Long-chain trans-2-enoyl-[acyl-carrier protein] => Long-chain acyl-[acyl-carrier protein]. Long-chain acyl-[acyl-carrier protein] + NAD+ <=> Long-chain trans-2-enoyl-[acyl-carrier protein] + NADH + H+ (R13261, EC 1.3.1.118). Catalysed by meromycolic acid enoyl-[acyl-carrier protein] reductase: fabI (HUN07_12730).
* Very-long-chain (3R)-3-hydroxyacyl-[acyl-carrier protein] => Very-long-chain trans-2-enoyl-[acyl-carrier protein]. Very-long-chain (3R)-3-hydroxyacyl-[acyl-carrier protein] <=> Very-long-chain trans-2-enoyl-[acyl-carrier protein] + H2O (R13264, EC 4.2.1.-). Catalysed by meromycolic acid (3R)-3-hydroxyacyl-[acyl-carrier protein] dehydratase HadB: hadB.
* Very-long-chain trans-2-enoyl-[acyl-carrier protein] => Very-long-chain acyl-[acyl-carrier protein]. Very-long-chain acyl-[acyl-carrier protein] + NAD+ <=> Very-long-chain trans-2-enoyl-[acyl-carrier protein] + NADH + H+ (R13265, EC 1.3.1.118). Catalysed by meromycolic acid enoyl-[acyl-carrier protein] reductase: fabI.
* Ultra-long-chain mono-unsaturated (3R)-3-hydroxyacyl-[acyl-carrier protein] => Ultra-long-chain mono-unsaturated trans-2-enoyl-[acyl-carrier protein]. Ultra-long-chain mono-unsaturated (3R)-3-hydroxyacyl-[acyl-carrier protein] <=> Ultra-long-chain mono-unsaturated trans-2-enoyl-[acyl-carrier protein] + H2O (R13268, EC 4.2.1.-). Catalysed by meromycolic acid (3R)-3-hydroxyacyl-[acyl-carrier protein] dehydratase HadB: hadB.
* Ultra-long-chain mono-unsaturated trans-2-enoyl-[acyl-carrier protein] => Ultra-long-chain mono-unsaturated acyl-[acyl-carrier protein]. Ultra-long-chain mono-unsaturated acyl-[acyl-carrier protein] + NAD+ <=> Ultra-long-chain mono-unsaturated trans-2-enoyl-[acyl-carrier protein] + NADH + H+ (R13269, EC 1.3.1.118). Catalysed by meromycolic acid enoyl-[acyl-carrier protein] reductase: fabI.
* Ultra-long-chain di-unsaturated (3R)-3-hydroxyacyl-[acyl-carrier protein] => Ultra-long-chain di-unsaturated trans-2-enoyl-[acyl-carrier protein]. Ultra-long-chain di-unsaturated (3R)-3-hydroxyacyl-[acyl-carrier protein] <=> Ultra-long-chain di-unsaturated trans-2-enoyl-[acyl-carrier protein] + H2O (R13272, EC 4.2.1.-). Catalysed by meromycolic acid (3R)-3-hydroxyacyl-[acyl-carrier protein] dehydratase HadB: hadB.
* Ultra-long-chain di-unsaturated trans-2-enoyl-[acyl-carrier protein] => Ultra-long-chain di-unsaturated acyl-[acyl-carrier protein]. Ultra-long-chain di-unsaturated acyl-[acyl-carrier protein] + NAD+ <=> Ultra-long-chain di-unsaturated trans-2-enoyl-[acyl-carrier protein] + NADH + H+ (R13273, EC 1.3.1.118). Catalysed by meromycolic acid enoyl-[acyl-carrier protein] reductase: fabI.
* Very-long-chain acyl-CoA => Very-long-chain alpha-carboxyacyl-CoA. ATP + Very-long-chain acyl-CoA + HCO3- <=> ADP + Orthophosphate + Very-long-chain alpha-carboxyacyl-CoA (R13256, EC 6.4.1.-). Catalysed by acyl-CoA carboxylase epsilon subunit: HUN07_19450.
* Meromycolic acid => Meromycoloyl-[acp Pks13]. ATP + Meromycolic acid + Acyl-carrier protein <=> AMP + Diphosphate + Meromycoloyl-[acp Pks13] (R13274, EC 6.2.1.-). Catalysed by fatty acyl-AMP ligase FadD32: HUN07_01330.

Modules complete in this genome:
* Mycolic acid biosynthesis, meromycolic acid + alpha-carboxyacyl-CoA + trehalose => TMM => TDM/mAGP/GMM (M00887)
* Meromycolic acid biosynthesis, initiation and elongation FAS II (KasA) (M00885)
